Path2Models BMID000000140224: Valine, leucine and isoleucine biosynthesis
Organism: Polynucleobacter necessarius subsp. asymbioticus (strain DSM 18221 / CIP 109841 / QLW-P1DMWA-1)
24 reactions and 12 genes.
The model assigns no subsystems; reactions are grouped by the KEGG pathway of their KEGG reaction, so a group may be only a fragment of its pathway. Arrows are two-way because the pipeline did not curate directions.

reaction | equation | compartment | EC | gene rule | PMID
MNXR15483_i: R03898 | H2O + citraconate(2-) <=> D-erythro-3-methylmalate(2-) | intracellular | 4.2.1.35 | leuC [Pnuc_0764] or leuD [Pnuc_0766] | -
MNXR14719_i: (2R,3S)-3-methylmalate:NAD+ oxidoreductase | NADH(2-) + CO(2) + 2-oxobutanoate <=> D-erythro-3-methylmalate(2-) + NAD(+) | intracellular | 1.1.1.85, 1.1.1.n5 | leuB [Pnuc_0767] | -
MNXR3132_i: 3-Isopropylmalate:NAD+ oxidoreductase | H(+) + NADH(2-) + (2S)-2-isopropyl-3-oxosuccinate(2-) <=> NAD(+) + (2R,3S)-3-isopropylmalate(2-) | intracellular | 1.1.1.85 | leuB [Pnuc_0767] | -
MNXR3133_i: 3-Isopropylmalate hydro-lyase | (2R,3S)-3-isopropylmalate(2-) <=> 2-isopropylmaleate(2-) + H2O | intracellular | 4.2.1.33 | leuC [Pnuc_0764] or leuD [Pnuc_0766] | -
MNXR3134_i: 2-Isopropylmalate hydro-lyase | (2S)-2-isopropylmalate(2-) <=> 2-isopropylmaleate(2-) + H2O | intracellular | 4.2.1.33 | leuC [Pnuc_0764] or leuD [Pnuc_0766] | -
MNXR5732_i: L-leucine:NAD+ oxidoreductase (deaminating) | H(+) + NADH(2-) + NH4(+) + 4-methyl-2-oxopentanoate <=> L-leucine zwitterion + H2O + NAD(+) | intracellular | 1.4.1.9 | PNUC_RS09435 [Pnuc_1818] | -
MNXR31792_i: L-Leucine:2-oxoglutarate aminotransferase | 4-methyl-2-oxopentanoate + L-glutamate <=> L-leucine zwitterion + 2-oxoglutarate | intracellular | 2.6.1.42, 2.6.1.6, 2.6.1.67 | PNUC_RS09435 [Pnuc_1818] | -
MNXR32586_i: L-Valine:2-oxoglutarate aminotransferase | 3-methyl-2-oxobutanoate + L-glutamate <=> L-valine zwitterion + 2-oxoglutarate | intracellular | 2.6.1.42, 2.6.1.6 | PNUC_RS09435 [Pnuc_1818] or PNUC_RS02295 [Pnuc_0437] | -
MNXR31743_i: L-Isoleucine:2-oxoglutarate aminotransferase | 2-oxoglutarate + L-isoleucine zwitterion <=> (S)-3-methyl-2-oxovalerate + L-glutamate | intracellular | 2.6.1.42, 2.6.1.67 | PNUC_RS09435 [Pnuc_1818] | -
MNXR1536_i: (R)-2,3-Dihydroxy-3-methylpentanoate hydro-lyase | H2O + (S)-3-methyl-2-oxovalerate <=> (2R,3R)-2,3-dihydroxy-3-methylpentanoate | intracellular | 4.2.1.9 | ilvD [Pnuc_0680] or PNUC_RS04600 [Pnuc_0884] | -
MNXR15892_i: (R)-2,3-Dihydroxy-3-methylpentanoate:NADP+ oxidoreductase (isomerizing) | H(+) + (R)-3-hydroxy-3-methyl-2-oxopentanoate + NADPH <=> (2R,3R)-2,3-dihydroxy-3-methylpentanoate + NADP(+) | intracellular | 1.1.1.86 | ilvC [Pnuc_1061] | -
MNXR15675_i: (R)-2,3-Dihydroxy-3-methylbutanoate:NADP+ oxidoreductase (isomerizing) | H(+) + 3-hydroxy-3-methyl-2-oxobutanoate + NADPH <=> NADP(+) + 2,3-dihydroxy-3-methylbutanoate | intracellular | 1.1.1.86 | ilvC [Pnuc_1061] | -
MNXR1535_i: 2,3-Dihydroxy-3-methylbutanoate hydro-lyase | 2,3-dihydroxy-3-methylbutanoate <=> H2O + 3-methyl-2-oxobutanoate | intracellular | 4.2.1.9 | ilvD [Pnuc_0680] or PNUC_RS04600 [Pnuc_0884] | -
MNXR3135_i: acetyl-CoA:3-methyl-2-oxobutanoate C-acetyltransferase (thioester-hydrolysing, carboxymethyl-forming) | H2O + acetyl-CoA(4-) + 3-methyl-2-oxobutanoate <=> H(+) + CoA + (2S)-2-isopropylmalate(2-) | intracellular | 2.3.3.13, 4.1.3.12 | PNUC_RS05525 [Pnuc_1058] | -
MNXR5342_i: L-Valine:pyruvate aminotransferase | 3-methyl-2-oxobutanoate + L-alanine zwitterion <=> L-valine zwitterion + pyruvate | intracellular | 2.6.1.66 | PNUC_RS02295 [Pnuc_0437] or PNUC_RS09435 [Pnuc_1818] | -
MNXR385_i: pyruvate:2-oxobutanoate acetaldehydetransferase (decarboxylating) | H(+) + 2-oxobutanoate + pyruvate <=> (S)-2-hydroxy-2-ethyl-3-oxobutanoate + CO(2) | intracellular | 2.2.1.6, 4.1.3.18 | ilvN [Pnuc_1062] or PNUC_RS05550 [Pnuc_1063] | -
MNXR15893_i: (S)-2-Aceto-2-hydroxybutanoate:NADP+ oxidoreductase (isomerizing) | (S)-2-hydroxy-2-ethyl-3-oxobutanoate <=> (R)-3-hydroxy-3-methyl-2-oxopentanoate | intracellular | 1.1.1.86, 5.4.99.3 | ilvC [Pnuc_1061] | -
MNXR392_i: pyruvate:pyruvate acetaldehydetransferase (decarboxylating) | H(+) + 2 pyruvate <=> CO(2) + 2-acetyllactate | intracellular | 2.2.1.6, 4.1.3.18 | ilvN [Pnuc_1062] or PNUC_RS05550 [Pnuc_1063] | -
MNXR6714_i: 2-Acetolactate methylmutase | 3-hydroxy-3-methyl-2-oxobutanoate <=> 2-acetyllactate | intracellular | 1.1.1.86, 5.4.99.3 | ilvC [Pnuc_1061] | -
MNXR3962_i: R01652 | H(+) + (2S)-2-isopropyl-3-oxosuccinate(2-) <=> CO(2) + 4-methyl-2-oxopentanoate | intracellular | 1.1.1.85 | leuB [Pnuc_0767] | -
MNXR14818_i: L-Valine:NAD+ oxidoreductase(deaminating) | H(+) + NADH(2-) + NH4(+) + 3-methyl-2-oxobutanoate <=> L-valine zwitterion + H2O + NAD(+) | intracellular | 1.4.1.23, 1.4.1.9 | PNUC_RS02295 [Pnuc_0437] or PNUC_RS09435 [Pnuc_1818] | -
MNXR14982_i: L-Isoleucine:NAD+ oxidoreductase(deaminating) | H2O + L-isoleucine zwitterion + NAD(+) <=> H(+) + NADH(2-) + NH4(+) + (S)-3-methyl-2-oxovalerate | intracellular | 1.4.1.9 | PNUC_RS09435 [Pnuc_1818] | -
MNXR5058_i: L-threonine ammonia-lyase (2-oxobutanoate-forming) | NH4(+) + 2-oxobutanoate <=> L-threonine zwitterion | intracellular | 4.3.1.19 | ilvA [Pnuc_1900] | -
MNXR7636_i: (R)-2-Methylmalate hydro-lyase | H2O + citraconate(2-) <=> D-citramalate(2-) | intracellular | 4.2.1.35 | leuC [Pnuc_0764] or leuD [Pnuc_0766] | -

Genes: ilvA, PNUC_RS09435, PNUC_RS02295, leuC, leuD, leuB, ilvC, PNUC_RS05525, ilvD, PNUC_RS04600, ilvN, PNUC_RS05550